Generated by homology with MetaCyc database (JunGeng/Microbiota-D3): L-isoleucine biosynthesis I (from threonine)
Organism: an organism or community that the file does not name
5 reactions and 11 genes.

reaction | equation | compartment | EC | gene rule | PMID
RXN-15123: 2-iminobutanoate deaminase | 2-iminobutanoate + H+ + H2O => 2-oxobutanoate + ammonium | system | 3.5.99.10 | WP_002566105.1 or WP_002575663.1 | -
ACETOOHBUTSYN-RXN: (S)-2-aceto-2-hydroxybutanoate synthase;acetohydroxybutanoate synthase;pyruvate:2-oxobutanoate acetaldehydetransferase (decarboxylating) | 2-oxobutanoate + H+ + pyruvate => (S)-2-aceto-2-hydroxybutanoate + CO2 | system | 2.2.1.6 | WP_002569358.1 or WP_002576446.1 or WP_002577612.1 | -
ACETOOHBUTREDUCTOISOM-RXN: (R)-2,3-dihydroxy-3-methylpentanoate isomeroreductase;(R)-2,3-dihydroxy-3-methylpentanoate:NADP+ oxidoreductase (isomerizing) | (S)-2-aceto-2-hydroxybutanoate + NADPH + H+ => (R)-2,3-dihydroxy-3-methylpentanoate + NADP+ | system | 1.1.1.86 | WP_002569357.1 | -
DIHYDROXYMETVALDEHYDRAT-RXN: 2,3-dihydroxy-3-methylvalerate hydro-lyase;(R)-2,3-dihydroxy-3-methylpentanoate dehydratase;dihydroxy-acid dehydratase | (R)-2,3-dihydroxy-3-methylpentanoate => (S)-3-methyl-2-oxopentanoate + H2O | system | 4.2.1.9 | WP_002571664.1 or WP_002575868.1 or WP_002576431.1 or WP_002577324.1 | -
BRANCHED-CHAINAMINOTRANSFERILEU-RXN: branched-chain-amino-acid aminotransferase;isoleucine transaminase;L-isoleucine:2-oxoglutarate aminotransferase | 2-oxoglutarate + L-isoleucine <=> (S)-3-methyl-2-oxopentanoate + L-glutamate | system | 2.6.1.42 | WP_002575834.1 | -